# Cardiolipin Biosynthesis CL(19:0/18:1(11Z)/19:0/18:1(11Z)) (SMP0676345)

Organism: Escherichia coli O157:H7
Category: Metabolite Pathway / Metabolic
Propagated by homology from SMP0641533

## Summary
Phospholipids are membrane components in E. coli. The major phospholipids of E. coli are phosphatidylethanolamine, phosphatidylglycerol, and cardiolipin. All phospholipids contain sn-glycerol-3-phosphate esterified with fatty acids at the sn-1 and sn-2 positions. The reaction starts from a glycerone phosphate (dihydroxyacetone phosphate) produced in glycolysis. The glycerone phosphate is transformed into an sn-glycerol 3-phosphate (glycerol 3 phosphate) by NADPH-driven glycerol-3-phosphate dehydrogenase. sn-Glycerol 3-phosphate is transformed to a 1-acyl-sn-glycerol 3-phosphate (lysophosphatidic acid). This can be achieved by an sn-glycerol-3-phosphate acyltransferase that interacts either with a long-chain acyl-CoA or with an acyl-[acp]. The 1-acyl-sn-glycerol 3-phosphate is transformed into a 1,2-diacyl-sn-glycerol 3-phosphate (phosphatidic acid) through a 1-acylglycerol-3-phosphate O-acyltransferase. This compound is then converted into a CPD-diacylglycerol through a CTP phosphatidate cytididyltransferase. CPD-diacylglycerol can be transformed either into an L-1-phosphatidylserine or an L-1-phosphatidylglycerol-phosphate through a phosphatidylserine synthase or a phosphatidylglycerophosphate synthase, respectively. The L-1-phosphatidylserine transforms into L-1-phosphatidylethanolamine through a phosphatidylserine decarboxylase. On the other hand, L-1-phosphatidylglycerol-phosphate gets transformed into an L-1-phosphatidyl-glycerol through a phosphatidylglycerophosphatase. These 2 products combine to produce a cardiolipin and an ethanolamine. The L-1 phosphatidyl-glycerol can also interact with cardiolipin synthase resulting in a glycerol and a cardiolipin.

## References
PMID 8041620, PMID 9278503, PMID 16738553, PMID 10074094, PMID 6251087, PMID 6997313, PMID 1557036, PMID 2995358, PMID 2002065, PMID 9205837, PMID 3042771, PMID 7610040, PMID 2846511, PMID 8940025, PMID 9097039, PMID 2846510, PMID 8905232